Vitamin B6 metabolism in an organism or community that the file does not name
Subsystem of MEint4252 (joshamilton/Hamilton_acI_2017), a genome-scale metabolic model of an organism or community that the file does not name. It holds 6 reactions and 7 genes.
The model file names no subsystems; reactions are grouped by the subsystem or pathway that their identifiers have in BiGG, VMH, KEGG or MetaCyc, so a group may be only a fragment of its pathway.

- 4-(Phosphonooxy)-threonine -> 4-Hydroxy-L-threonine in the cytosol. O-Phospho-4-hydroxy-L-threonine phospho-lyase (adding water) (EC 4.2.3.1), encoded by MEint4252_CDS_1176.
- Pyridoxamine phosphate -> Pyridoxal phosphate in the cytosol. Pyridoxamine-5'-phosphate:oxygen oxidoreductase (deaminating) (EC 1.4.3.5), encoded by MEint4252_CDS_1169 or MEint4252_CDS_1821.
- Glyceraldehyde3-phosphate + D-Ribulose5-phosphate -> Pyridoxal phosphate in the cytosol. rxn05144, encoded by MEint4252_CDS_1142 or MEint4252_CDS_1141.
- D-Erythrose4-phosphate -> 4-Phosphoerythronate in the cytosol. D-erythrose 4-phosphate:NAD+ oxidoreductase (EC 1.2.1.72), encoded by MEint4252_CDS_1193.
- Pyridoxine phosphate -> Pyridoxal phosphate in the cytosol. Pyridoxine 5-phosphate:oxygen oxidoreductase (deaminating) (EC 1.4.3.5), encoded by MEint4252_CDS_1169 or MEint4252_CDS_1821.
- 4-(Phosphonooxy)-threonine <-> 2-Oxo-3-hydroxy-4-phosphobutanoate in the cytosol. O-Phospho-4-hydroxy-L-threonine:2-oxoglutarate aminotransferase (EC 2.6.1.52), encoded by MEint4252_CDS_1170.